One subsystem of Lactobacillus paracasei subsp. paracasei Lpp14 (Tjmoutinho/Lactobacillus), a genome-scale metabolic model of Lacticaseibacillus paracasei subsp. paracasei Lpp14: 3 reactions and 1 gene.
The model file names no subsystems; reactions are grouped by the subsystem or pathway that their identifiers have in BiGG, VMH, KEGG or MetaCyc, so a group may be only a fragment of its pathway.

- H2O + NAD + Geranial ⇌ NADH + 2 H+ + Geranic acid in the cytosol. rxn07875 (EC 1.2.1.-, 1.2.1.86), encoded by 1256204_._3_._peg_._329.
- H2O + NAD + (R)-(+)-Citronellal ⇌ NADH + 2 H+ + Citronellate in the cytosol. rxn07876 (EC 1.2.1.-), encoded by 1256204_._3_._peg_._329.
- H2O + NAD + (S)-(-)-Citronellal ⇌ NADH + 2 H+ + Citronellate in the cytosol. rxn07885 (EC 1.2.1.-), encoded by 1256204_._3_._peg_._329.

Subsystem: Geraniol degradation